One subsystem of Gut microbiome atlas model msp_0256, a genome-scale metabolic model of Bacteroides sp. CAG:462 & sp. Marseille-P3684 (metagenomic species pangenome msp_0256): 14 reactions.
The model file names no subsystems; reactions are grouped by the subsystem or pathway that their identifiers have in BiGG, VMH, KEGG or MetaCyc, so a group may be only a fragment of its pathway.

1. Isocitrate:NADP+ oxidoreductase (decarboxylating), EC 1.1.1.42
   NADP + Isocitrate -> NADPH + CO2 + 2-Oxoglutarate  (cytosol)

2. glutathione hydralase (periplasmic), EC 2.3.2.2, 3.4.11.4
   H2O + GSH <-> L-Glutamate + Cys-Gly  (cytosol)

3. membrane alanyl aminopeptidase, EC 3.4.11.2, 3.4.11.1, 3.4.11.23, 3.4.13.3
   H2O + Cys-Gly <-> Glycine + L-Cysteine  (cytosol)

4. gamma-L-Glutamyl-L-cysteinyl-glycine:spermidine ligase (ADP-forming), EC 6.3.1.8, 6.3.1.9
   ATP + GSH + Spermidine -> ADP + Phosphate + H+ + Glutathionylspermidine  (cytosol)

5. gamma-L-Glutamyl-L-cysteinyl-glycine:spermidine amidase, EC 3.5.1.-, 3.5.1.78
   H2O + Glutathionylspermidine <-> GSH + Spermidine  (cytosol)

6. Glutathionylspermidine:glutathione ligase (ADP-forming), EC 6.3.1.9
   ATP + GSH + Glutathionylspermidine -> ADP + Phosphate + H+ + TSH  (cytosol)

7. glutathione:glutathionylspermidine amidase, EC 3.5.1.-
   H2O + TSH <-> GSH + Glutathionylspermidine  (cytosol)

8. glutathione:glutathionylaminopropylcadaverine amidase, EC 3.5.1.-
   H2O + Homotrypanothione <-> GSH + Glutathionylaminopropylcadaverine  (cytosol)

9. glutathione:spermine ligase (ADP-forming), EC 6.3.1.9
   ATP + GSH + Spermine -> ADP + Phosphate + H+ + Glutathionylspermine  (cytosol)

10. glutathione:glutathionylspermine ligase (ADP-forming), EC 6.3.1.9
   ATP + GSH + Glutathionylspermine -> ADP + Phosphate + H+ + Bis(glutathionyl)spermine  (cytosol)

11. glutathione:aminopropylcadaverine ligase (ADP-forming), EC 6.3.1.9
   ATP + GSH + Aminopropylcadaverine -> ADP + Phosphate + H+ + Glutathionylaminopropylcadaverine  (cytosol)

12. glutathione:glutathionylaminopropylcadaverine ligase (ADP-forming), EC 6.3.1.9
   ATP + GSH + Glutathionylaminopropylcadaverine -> ADP + Phosphate + H+ + Homotrypanothione  (cytosol)

13. 2'-deoxyribonucleoside-diphosphate:trypanothione-disulfide, EC 1.17.4.1
   TSH + Ribonucleoside diphosphate -> H2O + TSST + 2'-Deoxyribonucleoside diphosphate  (cytosol)

14. 2'-deoxyribonucleoside-diphosphate:tryparedoxin-disulfide, EC 1.17.4.1
   H2O + 2'-Deoxyribonucleoside diphosphate + Tryparedoxin disulfide -> 2 H+ + Ribonucleoside diphosphate + Tryparedoxin  (cytosol)

Subsystem: Glutathione metabolism